# Cardiolipin Biosynthesis CL(i-12:0/a-13:0/i-14:0/i-22:0)[rac] (SMP0408354)

Organism: Mus musculus
Category: Metabolite Pathway / Metabolic

## Reactions among these elements
1. Dihydroxyacetone phosphate + NADH => Glycerol 3-phosphate + NAD; catalysed by Glycerol-3-phosphate dehydrogenase [NAD(+)], cytoplasmic (Gpd1)
2. Isododecanoyl-CoA + Glycerol 3-phosphate => Coenzyme A + LysoPA(i-12:0/0:0); catalysed by Glycerol-3-phosphate acyltransferase
3. LysoPA(i-12:0/0:0) + Anteisotridecanoyl-CoA => PA(i-12:0/a-13:0) + Coenzyme A; catalysed by 1-Acyl-sn-glycerol-3-phosphate acyltransferase epsilon
4. Cytidine triphosphate + PA(i-12:0/a-13:0) => Pyrophosphate + CDP-DG(i-12:0/a-13:0); catalysed by Phosphatidate cytidylyltransferase 2
5. CDP-DG(i-12:0/a-13:0) + Glycerol 3-phosphate => PGP(i-12:0/a-13:0) + Cytidine monophosphate; catalysed by CDP-diacylglycerol--glycerol-3-phosphate 3-phosphatidyltransferase, mitochondrial

## Proteins
Glycerol-3-phosphate dehydrogenase [NAD(+)], cytoplasmic (Gpd1, P13707); Glycerol-3-phosphate dehydrogenase [NAD(+)], cytoplasmic (Gpd1, Q5DTS5); 1-Acyl-sn-glycerol-3-phosphate acyltransferase epsilon (Agpat5, Q9D1E8); 1-acyl-sn-glycerol-3-phosphate acyltransferase epsilon (Agpat5, Q8CGN6); Phosphatidate cytidylyltransferase 2 (Cds2, Q99L43); Phosphatidate cytidylyltransferase 2 (Cds2, Q6NSU1); CDP-diacylglycerol--glycerol-3-phosphate 3-phosphatidyltransferase, mitochondrial (Pgs1, Q8BHF7); CDP-diacylglycerol--glycerol-3-phosphate 3-phosphatidyltransferase, mitochondrial (Pgs1, Q8R4R7); Phosphatidylglycerophosphatase and protein-tyrosine phosphatase 1 (Ptpmt1, Q66GT5); Phosphatidylglycerophosphatase and protein-tyrosine phosphatase 1 (Ptpmt1, Q9D622); Glycerol-3-phosphate acyltransferase; Cardiolipin synthase

## Genes in the diagram
Gpam, Crls1

## Metabolites
Anteisotridecanoyl-CoA; CDP-DG(i-12:0/a-13:0); CDP-DG(i-14:0/i-22:0); Coenzyme A; Cytidine monophosphate; Cytidine triphosphate; Dihydroxyacetone phosphate; Glycerol 3-phosphate; Hydrogen Ion; Isododecanoyl-CoA; LysoPA(i-12:0/0:0); NAD; NADH; PA(i-12:0/a-13:0); PG(16:0/16:0); PGP(i-12:0/a-13:0); Phosphate; Pyrophosphate; Water

## Summary
Cardiolipin (CL) is an important component of the inner mitochondrial membrane where it constitutes about 20% of the total lipid composition. It is essential for the optimal function of numerous enzymes that are involved in mitochondrial energy metabolism (Wikipedia). Cardiolipin biosynthesis occurs mainly in the mitochondria, but there also exists an alternative synthesis route for CDP-diacylglycerol that takes place in the endoplasmic reticulum. This second route may supplement this pathway. All membrane-localized enzymes are coloured dark green in the image. First, dihydroxyacetone phosphate (or glycerone phosphate) from glycolysis is used by the cytosolic enzyme glycerol-3-phosphate dehydrogenase [NAD(+)] to synthesize sn-glycerol 3-phosphate. Second, the mitochondrial outer membrane enzyme glycerol-3-phosphate acyltransferase esterifies an acyl-group to the sn-1 position of sn-glycerol 3-phosphate to form 1-acyl-sn-glycerol 3-phosphate (lysophosphatidic acid or LPA). Third, the enzyme 1-acyl-sn-glycerol-3-phosphate acyltransferase converts LPA into phosphatidic acid (PA or 1,2-diacyl-sn-glycerol 3-phosphate) by esterifying an acyl-group to the sn-2 position of the glycerol backbone. PA is then transferred to the inner mitochondrial membrane to continue cardiolipin synthesis. Fourth, magnesium-dependent phosphatidate cytidylyltransferase catalyzes the conversion of PA into CDP-diacylglycerol. Fifth, CDP-diacylglycerol--glycerol-3-phosphate 3-phosphatidyltransferase synthesizes phosphatidylglycerophosphate (PGP). Sixth, phosphatidylglycerophosphatase and protein-tyrosine phosphatase dephosphorylates PGP to form phosphatidylglycerol (PG). Last, cardiolipin synthase catalyzes the synthesis of cardiolipin by transferring a phosphatidyl group from a second CDP-diacylglycerol to PG. It requires a divalent metal cation cofactor.

## References
PMID 3027100, PMID 3755721, PMID 3015943, PMID 1721057, PMID 16682971, PMID 16141072